AGORA 1.03 Collinsella tanakaei YIT 12063: Propanoate metabolism
Organism: Collinsella tanakaei YIT 12063
7 reactions and 9 genes.

reaction | equation | compartment | EC | gene rule | PMID
2HBO: 2-Hydroxybutyrate:NAD+ Oxidoreductase | 2-Hydroxybutyrate + NAD+ ⇌ 2-Oxobutanoate + H+ + NADH | cytosol | 1.1.1.27 | g.27481.CDS.141 or g.27481.CDS.721 | -
OBTFL: 2-Oxobutanoate formate lyase | 2-Oxobutanoate + CoA → Formate + Propanoyl-CoA | cytosol | 2.3.1, 2.3.1.54 | g.27481.CDS.899 or g.27481.CDS.275 or g.27481.CDS.149 | -
PTA2: Phosphate acetyltransferase | phosphate + Propanoyl-CoA → CoA + Propanoyl phosphate | cytosol | 2.3.1.222, 2.3.1.8 | g.27481.CDS.189 | -
PPAKr: Propionate kinase | ADP + Propanoyl phosphate ⇌ ATP + propionate | cytosol | 2.7.2.15 | g.27481.CDS.48 | -
PYRCT: S 2 Methyl 3 oxopropanoyl CoA pyruvate carboxyltransferase | (S)-methylmalonyl-CoA(5-) + pyruvate ⇌ Oxaloacetate + Propanoyl-CoA | cytosol | - | g.27481.CDS.514 | -
MALCOAPYRCT: Malonyl CoA pyruvate carboxytransferase | Malonyl-CoA + pyruvate ⇌ Acetyl-CoA + Oxaloacetate | cytosol | - | g.27481.CDS.514 | -
MMSAD5: 3-Oxopropanoate:NADP+ oxidoreductase (decarboxylating, CoA-acetylating) | CoA + 3-oxopropanoate + NADP+ ⇌ H+ + Malonyl-CoA + NADPH | cytosol | - | g.27481.CDS.946 | -